De Novo Triacylglycerol Biosynthesis TG(20:0/22:6(4Z,7Z,10Z,13Z,16Z,19Z)/24:0) (SMP0067582, PW068592)

Organism: Mus musculus
Category: Metabolic

Description
A triglyceride (TG, triacylglycerol, TAG, or triacylglyceride) is an ester derived from glycerol and three fatty acids. Triglycerides are the main constituents of body fat in humans and other animals, as well as vegetable fat. They are also present in the blood to enable the bidirectional transference of adipose fat and blood glucose from the liver, and are a major component of human skin oils (Wikipedia). De novo biosynthesis of triglycerides is also known as the phosphatidic acid pathway, and it is mainly associated with the liver and adipose tissue. All membrane-localized enzymes are coloured dark green in the image. First, dihydroxyacetone phosphate (or glycerone phosphate) from glycolysis is used by the cytosolic enzyme glycerol-3-phosphate dehydrogenase [NAD(+)] to synthesize sn-glycerol 3-phosphate. Second, the mitochondrial outer membrane enzyme glycerol-3-phosphate acyltransferase esterifies an acyl-group to the sn-1 position of sn-glycerol 3-phosphate to form 1-acyl-sn-glycerol 3-phosphate (lysophosphatidic acid or LPA). The next three steps are localized to the endoplasmic reticulum membrane. The enzyme 1-acyl-sn-glycerol-3-phosphate acyltransferase converts LPA into phosphatidic acid (1,2-diacyl-sn-glycerol 3-phosphate) by esterifying an acyl-group to the sn-2 position of the glycerol backbone. Next, magnesium-dependent phosphatidate phosphatase catalyzes the conversion of phosphatidic acid into diacylglycerol. Last, the enzyme diacylglycerol O-acyltransferase synthesizes triacylglycerol from diacylglycerol and a fatty acyl-CoA.

Reactions and transport
1. NADH + Dihydroxyacetone phosphate + Hydrogen Ion => NAD + Glycerol 3-phosphate; catalysed by Glycerol-3-phosphate dehydrogenase [NAD(+)], cytoplasmic (Gpd1)
2. Eicosanoyl-CoA + Glycerol 3-phosphate => Coenzyme A + LPA(20:0/0:0); catalysed by Glycerol-3-phosphate acyltransferase 1, mitochondrial (Gpam)
3. Transport: LPA(20:0/0:0) [Mitochondrial Outer Membrane] => LPA(20:0/0:0) [Endoplasmic Reticulum Membrane]
4. Docosahexaenoyl-CoA + LPA(20:0/0:0) => Coenzyme A + PA(20:0/22:6(4Z,7Z,10Z,13Z,16Z,19Z)); catalysed by 1-acyl-sn-glycerol-3-phosphate acyltransferase beta (Agpat2)
5. Water + PA(20:0/22:6(4Z,7Z,10Z,13Z,16Z,19Z)) => DG(20:0/22:6(4Z,7Z,10Z,13Z,16Z,19Z)/0:0) + Phosphate; catalysed by Phosphatidate phosphatase LPIN1 (Lpin1)
6. Tetracosanoyl-CoA + DG(20:0/22:6(4Z,7Z,10Z,13Z,16Z,19Z)/0:0) => Coenzyme A + TG(20:0/22:6(4Z,7Z,10Z,13Z,16Z,19Z)/24:0); catalysed by Diacylglycerol O-acyltransferase 1 (Dgat1)

Linked pathways
Glycolysis via Dihydroxyacetone phosphate

Proteins
Diacylglycerol O-acyltransferase 1 (Dgat1, Q9Z2A7); Glycerol-3-phosphate acyltransferase 1, mitochondrial (Gpam, Q61586); Phosphatidate phosphatase LPIN1 (Lpin1, Q91ZP3); 1-acyl-sn-glycerol-3-phosphate acyltransferase beta (Agpat2, Q8K3K7); Glycerol-3-phosphate dehydrogenase [NAD(+)], cytoplasmic (Gpd1, P13707)

Metabolites
Coenzyme A; DG(20:0/22:6(4Z,7Z,10Z,13Z,16Z,19Z)/0:0); Dihydroxyacetone phosphate; Docosahexaenoyl-CoA; Eicosanoyl-CoA; Glycerol 3-phosphate; Hydrogen Ion; LPA(20:0/0:0); NAD; NADH; PA(20:0/22:6(4Z,7Z,10Z,13Z,16Z,19Z)); Phosphate; TG(20:0/22:6(4Z,7Z,10Z,13Z,16Z,19Z)/24:0); Tetracosanoyl-CoA; Water